Carbon metabolism - Clostridium septicum
KEGG pathway csep01200
Organism: Clostridium septicum (Prokaryotes > Bacteria > Clostridia > Clostridium)
Projected from a reference pathway through KEGG orthologs, so not all of it need apply to this organism.
Class: Pathway map

Glycolysis (Embden-Meyerhof pathway), glucose => pyruvate (module M00001, complete in this genome)
Step 1: alpha-D-Glucose => alpha-D-Glucose 6-phosphate. ATP + alpha-D-Glucose <=> ADP + alpha-D-Glucose 6-phosphate (R01786, EC 2.7.1.2). Catalysed by glucokinase: CP523_05405, CP523_07855.
Step 2: alpha-D-Glucose 6-phosphate <=> D-Fructose 6-phosphate (R13199, EC 5.3.1.9). Catalysed by glucose-6-phosphate isomerase: CP523_09660.
Step 3: D-Fructose 6-phosphate => D-Fructose 1,6-bisphosphate. ATP + D-Fructose 6-phosphate <=> ADP + D-Fructose 1,6-bisphosphate (R00756, EC 2.7.1.11). Catalysed by 6-phosphofructokinase 1: pfkA (CP523_06335); ATP-dependent phosphofructokinase / diphosphate-dependent phosphofructokinase: CP523_02900, CP523_13915.
Step 4: D-Fructose 1,6-bisphosphate <=> Glycerone phosphate + D-Glyceraldehyde 3-phosphate (R01068, EC 4.1.2.13). Catalysed by fructose-bisphosphate aldolase, class II: fba (CP523_11530), CP523_11675.
Step 5: Glycerone phosphate <=> D-Glyceraldehyde 3-phosphate. D-Glyceraldehyde 3-phosphate <=> Glycerone phosphate (R01015, EC 5.3.1.1). Catalysed by triosephosphate isomerase (TIM): CP523_03975.
Step 6: D-Glyceraldehyde 3-phosphate <=> 3-Phospho-D-glyceroyl phosphate. D-Glyceraldehyde 3-phosphate + Orthophosphate + NAD+ <=> 3-Phospho-D-glyceroyl phosphate + NADH + H+ (R01061, EC 1.2.1.12). Catalysed by glyceraldehyde 3-phosphate dehydrogenase (phosphorylating): gap (CP523_03985).
Step 7: 3-Phospho-D-glyceroyl phosphate <=> 3-Phospho-D-glycerate. ATP + 3-Phospho-D-glycerate <=> ADP + 3-Phospho-D-glyceroyl phosphate (R01512, EC 2.7.2.3). Catalysed by phosphoglycerate kinase: pgk (CP523_03980).
Step 8: 3-Phospho-D-glycerate <=> 2-Phospho-D-glycerate. 2-Phospho-D-glycerate <=> 3-Phospho-D-glycerate (R01518, EC 5.4.2.11, 5.4.2.12). Catalysed by 2,3-bisphosphoglycerate-dependent phosphoglycerate mutase: CP523_07165; 2,3-bisphosphoglycerate-independent phosphoglycerate mutase: CP523_03960.
Step 9: 2-Phospho-D-glycerate <=> Phosphoenolpyruvate. 2-Phospho-D-glycerate <=> Phosphoenolpyruvate + H2O (R00658, EC 4.2.1.11). Catalysed by enolase 1/2/3: CP523_03650, CP523_03860.
Step 10: Phosphoenolpyruvate => Pyruvate. ATP + Pyruvate <=> ADP + Phosphoenolpyruvate (R00200, EC 2.7.1.40). Catalysed by pyruvate kinase: pyk (CP523_06330), pyk (CP523_10560), CP523_13575.

Pentose phosphate pathway, non-oxidative phase, fructose-6P => ribose-5P (module M00007, complete in this genome)
Step 1: D-Fructose 6-phosphate + D-Glyceraldehyde 3-phosphate <=> D-Erythrose 4-phosphate + D-Xylulose 5-phosphate (R01067, EC 2.2.1.1). Catalysed by transketolase: CP523_05215, CP523_05220, CP523_06500, CP523_06505.
Step 2: D-Erythrose 4-phosphate + D-Fructose 6-phosphate <=> Sedoheptulose 7-phosphate + D-Glyceraldehyde 3-phosphate. Sedoheptulose 7-phosphate + D-Glyceraldehyde 3-phosphate <=> D-Erythrose 4-phosphate + D-Fructose 6-phosphate (R08575, EC 2.2.1.2). Catalysed by transaldolase: fsa (CP523_05210).
Step 3: Sedoheptulose 7-phosphate + D-Glyceraldehyde 3-phosphate <=> D-Ribose 5-phosphate + D-Xylulose 5-phosphate (R01641, EC 2.2.1.1). Catalysed by transketolase: CP523_05215, CP523_05220, CP523_06500, CP523_06505.
Step 4: D-Xylulose 5-phosphate <=> D-Ribulose 5-phosphate. D-Ribulose 5-phosphate <=> D-Xylulose 5-phosphate (R01529, EC 5.1.3.1). Catalysed by ribulose-phosphate 3-epimerase: CP523_00920.
Step 5: D-Ribulose 5-phosphate <=> D-Ribose 5-phosphate. D-Ribose 5-phosphate <=> D-Ribulose 5-phosphate (R01056, EC 5.3.1.6). Catalysed by ribose 5-phosphate isomerase B: rpiB (CP523_10130).

Pyruvate oxidation, pyruvate => acetyl-CoA (module M00307, complete in this genome)
Step 1: Pyruvate + Thiamin diphosphate => 2-(alpha-Hydroxyethyl)thiamine diphosphate. Reaction R00014. No gene is listed for this step.
Step 2: 2-(alpha-Hydroxyethyl)thiamine diphosphate + Enzyme N6-(lipoyl)lysine => [Dihydrolipoyllysine-residue acetyltransferase] S-acetyldihydrolipoyllysine + Thiamin diphosphate. Reaction R03270. No gene is listed for this step.
Step 3: [Dihydrolipoyllysine-residue acetyltransferase] S-acetyldihydrolipoyllysine => Acetyl-CoA + Enzyme N6-(dihydrolipoyl)lysine. Reaction R02569. No gene is listed for this step.
  Alternative to steps 1-3: Pyruvate => Acetyl-CoA. Pyruvate + CoA + NAD+ <=> Acetyl-CoA + CO2 + NADH + H+ (R00209, EC 1.2.1.104). Catalysed by dihydrolipoyl dehydrogenase: lpdA (CP523_01595). Alternatively: 2 Reduced ferredoxin + Acetyl-CoA + CO2 + 2 H+ <=> 2 Oxidized ferredoxin + Pyruvate + CoA (R01196, EC 1.2.7.1). Catalysed by pyruvate-ferredoxin/flavodoxin oxidoreductase: nifJ (CP523_02800). Alternatively: Pyruvate + CoA + Oxidized flavodoxin <=> Acetyl-CoA + CO2 + Reduced flavodoxin (R10866, EC 1.2.8.1). Catalysed by pyruvate-ferredoxin/flavodoxin oxidoreductase: nifJ.
Step 4: Enzyme N6-(dihydrolipoyl)lysine => Enzyme N6-(lipoyl)lysine. Enzyme N6-(dihydrolipoyl)lysine + NAD+ <=> Enzyme N6-(lipoyl)lysine + NADH + H+ (R07618, EC 1.8.1.4). Catalysed by dihydrolipoyl dehydrogenase: lpdA.

Cysteine biosynthesis, serine => cysteine (module M00021, complete in this genome)
Step 1: L-Serine => O-Acetyl-L-serine. L-Serine + Acetyl-CoA <=> O-Acetyl-L-serine + CoA (R00586, EC 2.3.1.30). Catalysed by serine O-acetyltransferase: cysE (CP523_04070), CP523_05050.
Step 2: O-Acetyl-L-serine + Hydrogen sulfide => L-Cysteine. O-Acetyl-L-serine + Hydrogen sulfide <=> L-Cysteine + Acetate (R00897, EC 2.5.1.47). Catalysed by cysteine synthase: cysK (CP523_04075).

Phosphate acetyltransferase-acetate kinase pathway, acetyl-CoA => acetate (module M00579, complete in this genome)
Step 1: Acetyl-CoA <=> Acetyl phosphate. Acetyl-CoA + Orthophosphate <=> CoA + Acetyl phosphate (R00230, EC 2.3.1.8). Catalysed by phosphate acetyltransferase: CP523_00865; putative phosphotransacetylase: CP523_03595.
Step 2: Acetyl phosphate <=> Acetate. ATP + Acetate <=> ADP + Acetyl phosphate (R00315, EC 2.7.2.1). Catalysed by acetate kinase: CP523_00860, CP523_14710.

Semi-phosphorylative Entner-Doudoroff pathway, gluconate => glycerate-3P (module M00308, partly present)
Step 1: D-Gluconic acid => 2-Dehydro-3-deoxy-D-gluconate. Reaction R01538. No gene is listed for this step.
Step 2: 2-Dehydro-3-deoxy-D-gluconate => 2-Dehydro-3-deoxy-6-phospho-D-gluconate. ATP + 2-Dehydro-3-deoxy-D-gluconate <=> ADP + 2-Dehydro-3-deoxy-6-phospho-D-gluconate (R01541, EC 2.7.1.45). Catalysed by 2-dehydro-3-deoxygluconokinase: CP523_03905.
Step 3: 2-Dehydro-3-deoxy-6-phospho-D-gluconate <=> D-Glyceraldehyde 3-phosphate + Pyruvate (R05605, EC 4.1.2.14). Catalysed by 2-dehydro-3-deoxyphosphogluconate aldolase / (4S)-4-hydroxy-2-oxoglutarate aldolase: CP523_03910.
Step 4: D-Glyceraldehyde 3-phosphate <=> 3-Phospho-D-glyceroyl phosphate. Reaction R01061 (gap), as in step 6 of module M00001.
Step 5: 3-Phospho-D-glyceroyl phosphate <=> 3-Phospho-D-glycerate. Reaction R01512 (pgk), as in step 7 of module M00001.

Citrate cycle, first carbon oxidation, oxaloacetate => 2-oxoglutarate (module M00010, partly present)
Step 1: Oxaloacetate + Acetyl-CoA <=> Citrate. Reaction R00351. No gene is listed for this step.
Step 2: Citrate => Isocitrate. Citrate <=> cis-Aconitate + H2O (R01325, EC 4.2.1.3). Catalysed by aconitate hydratase A / 2-methylisocitrate dehydratase: CP523_08380. Then: Isocitrate <=> cis-Aconitate + H2O (R01900, EC 4.2.1.3). Catalysed by aconitate hydratase A / 2-methylisocitrate dehydratase: CP523_08380. Alternatively: Citrate <=> Isocitrate (R01324, EC 4.2.1.3). Catalysed by aconitate hydratase A / 2-methylisocitrate dehydratase: CP523_08380.
Step 3: Isocitrate => 2-Oxoglutarate. Isocitrate + NADP+ <=> Oxalosuccinate + NADPH + H+ (R01899, EC 1.1.1.42). Catalysed by isocitrate dehydrogenase: CP523_13680. Then: Oxalosuccinate <=> 2-Oxoglutarate + CO2 (R00268, EC 1.1.1.42). Catalysed by isocitrate dehydrogenase: CP523_13680. Alternatively: Isocitrate + NADP+ <=> 2-Oxoglutarate + CO2 + NADPH + H+ (R00267, EC 1.1.1.42). Catalysed by isocitrate dehydrogenase: CP523_13680.

Further reactions
  Acetyl-CoA => Malonyl-CoA. ATP + Acetyl-CoA + HCO3- <=> ADP + Orthophosphate + Malonyl-CoA (R00742, EC 6.4.1.2). Catalysed by acetyl-CoA carboxylase, biotin carboxylase subunit: accC (CP523_01225); acetyl-CoA carboxylase carboxyl transferase subunit alpha: CP523_01215; acetyl-CoA carboxylase carboxyl transferase subunit beta: CP523_01220; acetyl-CoA carboxylase biotin carboxyl carrier protein: accB (CP523_01235).
  Fumarate <=> (S)-Malate. (S)-Malate <=> Fumarate + H2O (R01082, EC 4.2.1.2). Catalysed by fumarate hydratase subunit alpha: CP523_09180; fumarate hydratase subunit beta: CP523_09185.
  Crotonoyl-CoA <=> (S)-3-Hydroxybutanoyl-CoA. (S)-3-Hydroxybutanoyl-CoA <=> Crotonoyl-CoA + H2O (R03026, EC 4.2.1.150). Catalysed by short-chain-enoyl-CoA hydratase: CP523_09555.
  Acetoacetyl-CoA <=> Acetyl-CoA. 2 Acetyl-CoA <=> CoA + Acetoacetyl-CoA (R00238, EC 2.3.1.9). Catalysed by acetyl-CoA C-acetyltransferase: CP523_10150.
  (R)-3-Hydroxybutanoyl-CoA <=> Crotonoyl-CoA. (R)-3-Hydroxybutanoyl-CoA <=> Crotonoyl-CoA + H2O (R03027, EC 4.2.1.55). Catalysed by 3-hydroxybutyryl-CoA dehydratase: CP523_05175.
  D-Erythrose 4-phosphate + Glycerone phosphate => Sedoheptulose 1,7-bisphosphate. Sedoheptulose 1,7-bisphosphate <=> Glycerone phosphate + D-Erythrose 4-phosphate (R01829, EC 4.1.2.13). Catalysed by fructose-bisphosphate aldolase, class II: fba, CP523_11675.
  Pyruvate => Phosphoenolpyruvate. ATP + Pyruvate + Orthophosphate <=> AMP + Phosphoenolpyruvate + Diphosphate (R00206, EC 2.7.9.1). Catalysed by pyruvate, orthophosphate dikinase: CP523_02170.
  Hydrogen peroxide => Oxygen. 2 Hydrogen peroxide <=> Oxygen + 2 H2O (R00009, EC 1.11.1.6). Catalysed by catalase: CP523_14300.
  Glycine => L-Serine. 5,10-Methylenetetrahydrofolate + Glycine + H2O <=> Tetrahydrofolate + L-Serine (R00945, EC 2.1.2.1). Catalysed by glycine hydroxymethyltransferase: CP523_14295.
  Glycine => Ammonia. Glycine + Tetrahydrofolate + NAD+ <=> 5,10-Methylenetetrahydrofolate + Ammonia + CO2 + NADH + H+ (R01221, EC 1.4.1.27). Catalysed by dihydrolipoyl dehydrogenase: lpdA.
  (S)-Malate <=> Pyruvate. (S)-Malate + NAD+ <=> Pyruvate + CO2 + NADH + H+ (R00214, EC 1.1.1.38). Catalysed by malate dehydrogenase (oxaloacetate-decarboxylating): CP523_07520.
  CO2 <=> CO. CO + H2O + 2 Oxidized ferredoxin <=> CO2 + 2 Reduced ferredoxin + 2 H+ (R07157, EC 1.2.7.4). Catalysed by anaerobic carbon-monoxide dehydrogenase iron sulfur subunit: CP523_15620.
  Formate + Tetrahydrofolate => 10-Formyltetrahydrofolate. Tetrahydrofolate + Formate + ATP <=> ADP + Orthophosphate + 10-Formyltetrahydrofolate (R00943, EC 6.3.4.3). Catalysed by formate--tetrahydrofolate ligase: CP523_08635.
  10-Formyltetrahydrofolate => 5,10-Methenyltetrahydrofolate. 5,10-Methenyltetrahydrofolate + H2O <=> 10-Formyltetrahydrofolate + H+ (R01655, EC 3.5.4.9). Catalysed by methylenetetrahydrofolate dehydrogenase (NADP+) / methenyltetrahydrofolate cyclohydrolase: CP523_15060; methenyltetrahydrofolate cyclohydrolase: CP523_14825.
  5,10-Methenyltetrahydrofolate => 5,10-Methylenetetrahydrofolate. 5,10-Methylenetetrahydrofolate + NADP+ <=> 5,10-Methenyltetrahydrofolate + NADPH (R01220, EC 1.5.1.5). Catalysed by methylenetetrahydrofolate dehydrogenase (NADP+) / methenyltetrahydrofolate cyclohydrolase: CP523_15060.
  Propanoyl-CoA => Propenoyl-CoA. Electron-transferring flavoprotein + Propanoyl-CoA <=> Reduced electron-transferring flavoprotein + Propenoyl-CoA (R04432, EC 1.3.8.1). Catalysed by butyryl-CoA dehydrogenase: CP523_09560, CP523_14770.
  Dihydrolipoylprotein => Lipoylprotein. Dihydrolipoylprotein + NAD+ <=> Lipoylprotein + NADH + H+ (R03815, EC 1.8.1.4). Catalysed by dihydrolipoyl dehydrogenase: lpdA.
  3-Phospho-D-glycerate => 3-Phosphonooxypyruvate. 3-Phospho-D-glycerate + NAD+ <=> 3-Phosphonooxypyruvate + NADH + H+ (R01513, EC 1.1.1.95). Catalysed by D-3-phosphoglycerate dehydrogenase / 2-oxoglutarate reductase: CP523_07005.
  D-Ribose 5-phosphate <=> 5-Phospho-alpha-D-ribose 1-diphosphate. ATP + D-Ribose 5-phosphate <=> AMP + 5-Phospho-alpha-D-ribose 1-diphosphate (R01049, EC 2.7.6.1). Catalysed by ribose-phosphate pyrophosphokinase: CP523_08500, CP523_14695.
  (Z)-But-2-ene-1,2,3-tricarboxylate <=> (2S,3R)-3-Hydroxybutane-1,2,3-tricarboxylate. (2S,3R)-3-Hydroxybutane-1,2,3-tricarboxylate <=> (Z)-But-2-ene-1,2,3-tricarboxylate + H2O (R04425, EC 4.2.1.99). Catalysed by aconitate hydratase A / 2-methylisocitrate dehydratase: CP523_08380.
  Butanoyl-CoA => Crotonoyl-CoA. Butanoyl-CoA + FAD <=> FADH2 + Crotonoyl-CoA (R01175, EC 1.3.8.1). Catalysed by butyryl-CoA dehydrogenase: CP523_09560, CP523_14770.
  (S)-3-Hydroxybutanoyl-CoA <=> Acetoacetyl-CoA. (S)-3-Hydroxybutanoyl-CoA + NADP+ <=> Acetoacetyl-CoA + NADPH + H+ (R01976, EC 1.1.1.157). Catalysed by 3-hydroxybutyryl-CoA dehydrogenase: CP523_09575.
  D-Glyceraldehyde 3-phosphate => 3-Phospho-D-glycerate. D-Glyceraldehyde 3-phosphate + NADP+ + H2O <=> 3-Phospho-D-glycerate + NADPH + H+ (R01058, EC 1.2.1.9). Catalysed by glyceraldehyde-3-phosphate dehydrogenase (NADP+): CP523_08805.
  2-Oxoglutarate => Succinyl-CoA. 2-Oxoglutarate + CoA + NAD+ <=> Succinyl-CoA + CO2 + NADH + H+ (R08549, EC 1.2.1.105). Catalysed by dihydrolipoyl dehydrogenase: lpdA.
  alpha-D-Glucose 6-phosphate <=> beta-D-Fructose 6-phosphate (R02740, EC 5.3.1.9). Catalysed by glucose-6-phosphate isomerase: CP523_09660.
  L-Serine => Ammonia + Pyruvate. L-Serine <=> Pyruvate + Ammonia (R00220, EC 4.3.1.17, 4.3.1.19). Catalysed by L-serine dehydratase: sdaAB (CP523_10830), sdaAA (CP523_10835); threonine dehydratase: CP523_00040.

Modules complete in this genome
  Cysteine biosynthesis, serine => cysteine (M00021)
  Glycolysis, core module involving three-carbon compounds (M00002)
  PRPP biosynthesis, ribose-5P => PRPP (M00005)
  Glycolysis (Embden-Meyerhof pathway), glucose => pyruvate (M00001)
  Pentose phosphate pathway, non-oxidative phase, fructose-6P => ribose-5P (M00007)
  Phosphate acetyltransferase-acetate kinase pathway, acetyl-CoA => acetate (M00579)
  Pyruvate oxidation, pyruvate => acetyl-CoA (M00307)
